# D-Amino acid metabolism - Helicobacter pylori 2017
KEGG pathway hpq00470
Organism: Helicobacter pylori 2017 (Prokaryotes > Bacteria > Campylobacterota > Helicobacter)
Projected from a reference pathway through KEGG orthologs, so not all of it need apply to this organism.
Only part of this genome's gene assignments is listed here.
Class: Metabolism > Metabolism of other amino acids

Reactions
- L-Alanine <=> D-Alanine (R00401, EC 5.1.1.1). Catalysed by alanine racemase: alr (hp2017_0924).
- D-Alanine => D-Alanyl-D-alanine. ATP + 2 D-Alanine <=> ADP + Orthophosphate + D-Alanyl-D-alanine (R01150, EC 6.3.2.4). Catalysed by D-alanine-D-alanine ligase: ddl (hp2017_0720).
- D-Glutamate => UDP-N-acetylmuramoyl-L-alanyl-D-glutamate. ATP + UDP-N-acetylmuramoyl-L-alanine + D-Glutamate <=> ADP + Orthophosphate + UDP-N-acetylmuramoyl-L-alanyl-D-glutamate (R02783, EC 6.3.2.9). Catalysed by UDP-N-acetylmuramoylalanine--D-glutamate ligase: murD (hp2017_0473).
- L-Glutamate <=> D-Glutamate (R00260, EC 5.1.1.3). Catalysed by glutamate racemase: murI (hp2017_0532).
- D-Phenylalanine => Phenylpyruvate. D-Phenylalanine + H2O + Quinone <=> Phenylpyruvate + Ammonia + Hydroquinone (R01374, EC 1.4.5.1). Catalysed by D-amino-acid dehydrogenase: hp2017_0926.
- LL-2,6-Diaminoheptanedioate <=> meso-2,6-Diaminoheptanedioate (R02735, EC 5.1.1.7). Catalysed by diaminopimelate epimerase: dapF (hp2017_0550).
- meso-2,6-Diaminoheptanedioate => L-Lysine. meso-2,6-Diaminoheptanedioate <=> L-Lysine + CO2 (R00451, EC 4.1.1.20). Catalysed by diaminopimelate decarboxylase: lysA (hp2017_0297).
